Cardiolipin Biosynthesis CL(22:5(4Z,7Z,10Z,13Z,16Z)/18:2(9Z,12Z)/22:5(7Z,10Z,13Z,16Z,19Z)/18:1(11Z)) (SMP0029944, PW030821)

Organism: Homo sapiens
Category: Metabolic

Description:
Cardiolipin (CL) is an important component of the inner mitochondrial membrane where it constitutes about 20% of the total lipid composition. It is essential for the optimal function of numerous enzymes that are involved in mitochondrial energy metabolism. (Wikipedia) Cardiolipin biosynthesis occurs mainly in the mitochondria, but there also exists an alternative synthesis route for CDP-diacylglycerol that takes place in the endoplasmic reticulum. This second route may supplement this pathway. All membrane-localized enzymes are coloured dark green in the image. First, dihydroxyacetone phosphate (or glycerone phosphate) from glycolysis is used by the cytosolic enzyme glycerol-3-phosphate dehydrogenase [NAD(+)] to synthesize sn-glycerol 3-phosphate. Second, the mitochondrial outer membrane enzyme glycerol-3-phosphate acyltransferase esterifies an acyl-group to the sn-1 position of sn-glycerol 3-phosphate to form 1-acyl-sn-glycerol 3-phosphate (lysophosphatidic acid or LPA). Third, the enzyme 1-acyl-sn-glycerol-3-phosphate acyltransferase converts LPA into phosphatidic acid (PA or 1,2-diacyl-sn-glycerol 3-phosphate) by esterifying an acyl-group to the sn-2 position of the glycerol backbone. PA is then transferred to the inner mitochondrial membrane to continue cardiolipin synthesis. Fourth, magnesium-dependent phosphatidate cytidylyltransferase catalyzes the conversion of PA into CDP-diacylglycerol. Fifth, CDP-diacylglycerol--glycerol-3-phosphate 3-phosphatidyltransferase synthesizes phosphatidylglycerophosphate (PGP). Sixth, phosphatidylglycerophosphatase and protein-tyrosine phosphatase dephosphorylates PGP to form phosphatidylglycerol (PG). Last, cardiolipin synthase catalyzes the synthesis of cardiolipin by transferring a phosphatidyl group from a second CDP-diacylglycerol to PG. It requires a divalent metal cation cofactor.

Reactions:
1. NADH + Dihydroxyacetone phosphate + Hydrogen Ion => NAD + Glycerol 3-phosphate; enzyme: Glycerol-3-phosphate dehydrogenase [NAD(+)], cytoplasmic (GPD1)
2. Osbondoyl-CoA + Glycerol 3-phosphate => Coenzyme A + LPA(22:5(4Z,7Z,10Z,13Z,16Z)/0:0); enzyme: Glycerol-3-phosphate acyltransferase 1, mitochondrial (GPAM)
3. Linoleoyl-CoA + LPA(22:5(4Z,7Z,10Z,13Z,16Z)/0:0) => PA(22:5(4Z,7Z,10Z,13Z,16Z)/18:2(9Z,12Z)) + Coenzyme A; enzyme: 1-acyl-sn-glycerol-3-phosphate acyltransferase epsilon (AGPAT5)
4. PA(22:5(4Z,7Z,10Z,13Z,16Z)/18:2(9Z,12Z)) + Cytidine triphosphate => CDP-DG(22:5(4Z,7Z,10Z,13Z,16Z)/18:2(9Z,12Z)) + Pyrophosphate; enzyme: Phosphatidate cytidylyltransferase 2 (CDS2); EC 2.7.7.41
5. CDP-DG(22:5(4Z,7Z,10Z,13Z,16Z)/18:2(9Z,12Z)) + Glycerol 3-phosphate => Cytidine monophosphate + PGP(22:5(4Z,7Z,10Z,13Z,16Z)/18:2(9Z,12Z)); enzyme: CDP-diacylglycerol--glycerol-3-phosphate 3-phosphatidyltransferase, mitochondrial (PGS1); EC 2.7.8.5
6. Water + PGP(22:5(4Z,7Z,10Z,13Z,16Z)/18:2(9Z,12Z)) => PG(22:5(4Z,7Z,10Z,13Z,16Z)/18:2(9Z,12Z)) + Phosphate; enzyme: Phosphatidylglycerophosphatase and protein-tyrosine phosphatase 1 (PTPMT1)
7. CDP-DG(22:5(7Z,10Z,13Z,16Z,19Z)/18:1(11Z)) + PG(22:5(4Z,7Z,10Z,13Z,16Z)/18:2(9Z,12Z)) => Cytidine monophosphate + CL(22:5(4Z,7Z,10Z,13Z,16Z)/18:2(9Z,12Z)/22:5(7Z,10Z,13Z,16Z,19Z)/18:1(11Z)); enzyme: Cardiolipin synthase (CRLS1)

Linked pathways:
Glycolysis via Dihydroxyacetone phosphate

Proteins:
Phosphatidate cytidylyltransferase 2 (CDS2, O95674); Cardiolipin synthase (CRLS1, Q9UJA2); CDP-diacylglycerol--glycerol-3-phosphate 3-phosphatidyltransferase, mitochondrial (PGS1, Q32NB8); Glycerol-3-phosphate acyltransferase 1, mitochondrial (GPAM, Q9HCL2); Glycerol-3-phosphate dehydrogenase [NAD(+)], cytoplasmic (GPD1, P21695); Phosphatidylglycerophosphatase and protein-tyrosine phosphatase 1 (PTPMT1, Q8WUK0); 1-acyl-sn-glycerol-3-phosphate acyltransferase epsilon (AGPAT5, Q9NUQ2)

Metabolites:
CDP-DG(22:5(4Z,7Z,10Z,13Z,16Z)/18:2(9Z,12Z)); CDP-DG(22:5(7Z,10Z,13Z,16Z,19Z)/18:1(11Z)); CL(22:5(4Z,7Z,10Z,13Z,16Z)/18:2(9Z,12Z)/22:5(7Z,10Z,13Z,16Z,19Z)/18:1(11Z)); Coenzyme A; Cytidine monophosphate; Cytidine triphosphate; Dihydroxyacetone phosphate; Glycerol 3-phosphate; Hydrogen Ion; LPA(22:5(4Z,7Z,10Z,13Z,16Z)/0:0); Linoleoyl-CoA; NAD; NADH; Osbondoyl-CoA; PA(22:5(4Z,7Z,10Z,13Z,16Z)/18:2(9Z,12Z)); PG(22:5(4Z,7Z,10Z,13Z,16Z)/18:2(9Z,12Z)); PGP(22:5(4Z,7Z,10Z,13Z,16Z)/18:2(9Z,12Z)); Phosphate; Pyrophosphate; Water

References:
PMID 16678169, PMID 21173190, PMID 22409430, PMID 18238778, PMID 16460752, PMID 24549054, PMID 7772607, PMID 14702039, PMID 17974005